Valine, leucine and isoleucine biosynthesis in Hippea maritima DSM 10411
Subsystem of KBase model GCF_000194135.1, a genome-scale metabolic model of Hippea maritima DSM 10411. It holds 8 reactions and 6 genes.
The model file names no subsystems; reactions are grouped by the subsystem or pathway that their identifiers have in BiGG, VMH, KEGG or MetaCyc, so a group may be only a fragment of its pathway.

1. acetyl-CoA:3-methyl-2-oxobutanoate C-acetyltransferase (thioester-hydrolysing, carboxymethyl-forming) (rxn00902_c0), EC 2.3.3.13, 4.1.3.12
   H2O + Acetyl-CoA + 3-Methyl-2-oxobutanoate → CoA + H+ + 2-Isopropylmalate  (cytosol)
   Genes: HIPMA_RS03670
   KEGG R01213

2. 2-Isopropylmalate hydro-lyase (rxn02789_c0), EC 4.2.1.33
   2-Isopropylmalate ⇌ H2O + 2-Isopropylmaleate  (cytosol)
   Genes: HIPMA_RS02330 or HIPMA_RS02325 or (HIPMA_RS02330 and HIPMA_RS02325)
   KEGG R03968

3. 3-Isopropylmalate hydro-lyase (rxn02811_c0), EC 4.2.1.33
   3-Isopropylmalate ⇌ H2O + 2-Isopropylmaleate  (cytosol)
   Genes: HIPMA_RS02330 or HIPMA_RS02325 or (HIPMA_RS02330 and HIPMA_RS02325)
   KEGG R04001

4. (S)-2-Aceto-2-hydroxybutanoate:NADP+ oxidoreductase (isomerizing) (rxn03436_c0), EC 1.1.1.86, 5.4.99.3
   2-Aceto-2-hydroxybutanoate ⇌ (R)-3-Hydroxy-3-methyl-2-oxopentanoate  (cytosol)
   Genes: HIPMA_RS03655
   KEGG R05069

5. (R)-2,3-Dihydroxy-3-methylpentanoate:NADP+ oxidoreductase (isomerizing) (rxn03435_c0), EC 1.1.1.86
   NADP + 2,3-Dihydroxy-3-methylvalerate ⇌ NADPH + H+ + (R)-3-Hydroxy-3-methyl-2-oxopentanoate  (cytosol)
   Genes: HIPMA_RS03655
   KEGG R05068

6. 3-Isopropylmalate:NAD+ oxidoreductase (rxn03062_c0), EC 1.1.1.85
   NAD + 3-Isopropylmalate ⇌ NADH + H+ + 2-isopropyl-3-oxosuccinate  (cytosol)
   Genes: HIPMA_RS02335
   KEGG R04426

7. (R)-2,3-Dihydroxy-3-methylpentanoate hydro-lyase (rxn03437_c0), EC 4.2.1.9
   2,3-Dihydroxy-3-methylvalerate → H2O + 3MOP  (cytosol)
   Genes: HIPMA_RS06040
   KEGG R05070

8. (R)-2,3-Dihydroxy-3-methylbutanoate:NADP+ oxidoreductase (isomerizing) (rxn03068_c0), EC 1.1.1.86
   NADP + 2,3-Dihydroxy-isovalerate ⇌ NADPH + H+ + 2-Oxo-3-hydroxyisovalerate  (cytosol)
   Genes: HIPMA_RS03655
   KEGG R04440

Genes: HIPMA_RS03670, HIPMA_RS03655, HIPMA_RS02330, HIPMA_RS02325, HIPMA_RS02335, HIPMA_RS06040